Porphyrin and chlorophyll metabolism in an organism or community that the file does not name
Subsystem of acAMD-5 (celawson87/reverseEcology), a genome-scale metabolic model of an organism or community that the file does not name. It holds 6 reactions and 4 genes.
The model file names no subsystems; reactions are grouped by the subsystem or pathway that their identifiers have in BiGG, VMH, KEGG or MetaCyc, so a group may be only a fragment of its pathway.

1. Heme O synthase, EC 2.5.1.-
   H2O + Heme + Farnesyldiphosphate <-> PPi + hemeO  (cytosol)
   Genes: acAMD-5_CDS_2345

2. L-Glutamate:tRNA(Glu) ligase (AMP-forming), EC 6.1.1.17, 6.1.1.24
   ATP + L-Glutamate + H+ + tRNA-Glu -> PPi + AMP + L-Glutamyl-tRNA-Glu  (cytosol)
   Genes: acAMD-5_CDS_2133

3. Hydroxymethylbilane hydro-lyase(cyclizing), EC 4.2.1.75
   Hydroxymethylbilane <-> H2O + UroporphyrinogenIII  (cytosol)
   Genes: acAMD-5_CDS_2085

4. S-Adenosyl-L-methionine:uroporphyrin-III C-methyltransferase, EC 2.1.1.107
   2 S-Adenosyl-L-methionine + UroporphyrinogenIII <-> 2 S-Adenosyl-homocysteine + 2 H+ + Precorrin 2  (cytosol)
   Genes: acAMD-5_CDS_2085

5. S-Adenosyl-L-methionine:uroporphyrin-III C-methyltransferase, EC 1.3.1.76
   NAD + Precorrin 2 <-> NADH + H+ + Sirohydrochlorin  (cytosol)
   Genes: acAMD-5_CDS_2085

6. Coproporphyrinogen:oxygen oxidoreductase(decarboxylating), EC 1.3.3.3
   O2 + 2 H+ + CoproporphyrinogenIII <-> 2 H2O + 2 CO2 + ProtoporphyrinogenIX  (cytosol)
   Genes: acAMD-5_CDS_2459